One subsystem of AGORA2 Bacillus cereus Q1, a genome-scale metabolic model of Bacillus cereus Q1, version 2.01: 202 reactions and 85 genes (part 1 of 2).

1. 14-methyl-hexa-decanoyl-ACP[acyl-carrier-protein] transferase, EC 2.3.1.180
   14-methyl-hexa-decanoyl-ACP + Coenzyme A <=> acyl carrier protein + fa12coa,Anteiso-C17:0 CoA Anteisoheptadecanoyl-CoA  (cytosol)
   Genes: WP_000516954.1 or BCQ_RS18405

2. 2-methylbutanoyl-CoA[acyl-carrier-protein] transferase, EC 2.3.1.180
   2-methylbutanoyl-CoA(4-) + acyl carrier protein <=> 2-methylbutanoyl-ACP,2-methylbutyryl-ACP + Coenzyme A  (cytosol)
   Genes: BCQ_RS18405 or WP_000516954.1

3. 12-methyl-tetra-decanoyl-ACP[acyl-carrier-protein] transferase, EC 2.3.1.180
   12-methyl-tetra-decanoyl-ACP + Coenzyme A <=> acyl carrier protein + fa4coa,Anteiso-C15:0 CoA Anteisopentadecanoyl-CoA  (cytosol)
   Genes: BCQ_RS18405 or WP_000516954.1

4. 2-methylpropionyl-CoA[acyl-carrier-protein] transferase, EC 2.3.1.180
   acyl carrier protein + isobutyryl-CoA(4-) <=> 2-methylpropionyl-ACP,isobutyryl-ACP + Coenzyme A  (cytosol)
   Genes: BCQ_RS18405 or WP_000516954.1

5. 14-methyl-pentadecanoyl-ACP[acyl-carrier-protein] transferase, EC 2.3.1.180
   14-methyl-pentadecanoyl-ACP + Coenzyme A <=> acyl carrier protein + fa6coa,Iso-C16:0 CoA Isohexadecanoyl-CoA  (cytosol)
   Genes: WP_000516954.1 or BCQ_RS18405

6. 15-methyl-hexa-decanoyl-ACP[acyl-carrier-protein] transferase, EC 2.3.1.180
   15-methyl-hexa-decanoyl-ACP + Coenzyme A <=> acyl carrier protein + fa11coa, Iso-C17:0 CoA Isoheptadecanoyl-CoA  (cytosol)
   Genes: BCQ_RS18405 or WP_000516954.1

7. 13-methyl-tetra-decanoyl-ACP[acyl-carrier-protein] transferase, EC 2.3.1.180
   13-methyl-tetra-decanoyl-ACP + Coenzyme A <=> acyl carrier protein + fa3coa,Iso-C15:0 CoA Isopentadecanoyl-CoA  (cytosol)
   Genes: WP_000516954.1 or BCQ_RS18405

8. 12-methyl-tridecanoyl-ACP[acyl-carrier-protein] transferase, EC 2.3.1.180
   12-methyl-tridecanoyl-ACP + Coenzyme A <=> acyl carrier protein + fa1coa,Iso-C14:0 CoA Isotetradecanoyl-CoA  (cytosol)
   Genes: BCQ_RS18405 or WP_000516954.1

9. 3-methylbutanoyl-CoA[acyl-carrier-protein] transferase, EC 2.3.1.180
   acyl carrier protein + Isovaleryl-CoA <=> 3-methylbutanoyl-ACP,isovaleryl-ACP + Coenzyme A  (cytosol)
   Genes: BCQ_RS18405 or WP_000516954.1

10. hexadecanoyl-ACP[acyl-carrier-protein] transferase, EC 2.3.1.180
   Coenzyme A + Palmitoyl-ACP (n-C16:0ACP) <=> acyl carrier protein + Palmitoyl-CoA (n-C16:0CoA)  (cytosol)
   Genes: WP_000516954.1 or BCQ_RS18405

11. stearyl-ACP[acyl-carrier-protein] transferase, EC 2.3.1.180
   Coenzyme A + Octadecanoyl-ACP (n-C18:0ACP) <=> acyl carrier protein + Stearoyl-CoA (n-C18:0CoA)  (cytosol)
   Genes: BCQ_RS18405 or WP_000516954.1

12. tetradecanoyl-ACP[acyl-carrier-protein] transferase, EC 2.3.1.180
   Coenzyme A + Myristoyl-ACP (n-C14:0ACP) <=> acyl carrier protein + Tetradecanoyl-CoA (n-C14:0CoA)  (cytosol)
   Genes: BCQ_RS18405 or WP_000516954.1

13. myristoyl-1-acylglycerol-3-phosphate O-acyltransferase, EC 2.3.1.51
   1-tetradecanoyl-sn-glycerol 3-phosphate + Tetradecanoyl-CoA (n-C14:0CoA) => Coenzyme A + 1,2-ditetradecanoyl-sn-glycerol 3-phosphate  (cytosol)
   Genes: WP_000616589.1 or WP_000277774.1 or BCQ_RS11005 or BCQ_RS01155

14. CDP-diacylglycerol synthetase (n-C14:0), EC 2.7.7.41
   CTP + proton + 1,2-ditetradecanoyl-sn-glycerol 3-phosphate => CDP-1,2-ditetradecanoylglycerol + Diphosphate  (cytosol)
   Genes: BCQ_RS18255 or WP_000813584.1

15. Phosphatidylglycerol synthase (n-C14:0), EC 2.7.8.5
   CDP-1,2-ditetradecanoylglycerol + Glycerol 3-phosphate => CMP + proton + Phosphatidylglycerophosphate (ditetradecanoyl, n-C14:0)  (cytosol)
   Genes: BCQ_RS18055 or WP_001052965.1

16. phosphatidylglycerol phosphate phosphatase (n-C14:0), EC 3.1.3.27
   Water + Phosphatidylglycerophosphate (ditetradecanoyl, n-C14:0) => Phosphatidylglycerol (ditetradecanoyl, n-C14:0) + hydrogenphosphate  (cytosol)
   Genes: WP_000665103.1 or (WP_000868576.1 or BCQ_RS06885 or BCQ_RS23160 or BCQ_RS11310)

17. myristoyl-cardiolipin synthase, EC 2.7.8.-
   2 Phosphatidylglycerol (ditetradecanoyl, n-C14:0) <=> cardiolipin (tetratetradecanoyl, n-C14:0) + Glycerol  (cytosol)
   Genes: BCQ_RS10305 or BCQ_RS09125 or BCQ_RS03470 or BCQ_RS06355 or BCQ_RS27220 or BCQ_RS26230

18. palmitoyl-cardiolipin synthase, EC 2.7.8.-
   2 Phosphatidylglycerol (dihexadecanoyl, n-C16:0) <=> cardiolipin (tetrahexadecanoyl, n-C16:0) + Glycerol  (cytosol)
   Genes: BCQ_RS06355 or BCQ_RS09125 or BCQ_RS03470 or BCQ_RS10305 or BCQ_RS26230 or BCQ_RS27220

19. stearoyl-cardiolipin synthase, EC 2.7.8.-
   2 Phosphatidylglycerol (dioctadecanoyl, n-C18:0) <=> cardiolipin (tetraoctadecanoyl, n-C18:0) + Glycerol  (cytosol)
   Genes: BCQ_RS26230 or BCQ_RS27220 or BCQ_RS06355 or BCQ_RS09125 or BCQ_RS03470 or BCQ_RS10305

20. anteisopentadecanoyl-cardiolipin synthase, EC 2.7.8.-
   2 Phosphatidylglycerol (12-methyl-tetradecanoyl, anteiso-C15) <=> cardiolipin (12-methyl-tetradecanoyl, anteiso-C15) + Glycerol  (cytosol)
   Genes: BCQ_RS26230 or BCQ_RS27220 or BCQ_RS03470 or BCQ_RS09125 or BCQ_RS06355 or BCQ_RS10305

21. anteisoheptadecanoyl-cardiolipin synthase, EC 2.7.8.-
   2 Phosphatidylglycerol (14-methyl-hexadecanoyl, anteiso-C17) <=> cardiolipin (14-methyl-hexadecanoyl, anteiso-C17) + Glycerol  (cytosol)
   Genes: BCQ_RS26230 or BCQ_RS27220 or BCQ_RS09125 or BCQ_RS03470 or BCQ_RS06355 or BCQ_RS10305

22. isotetradecanoyl-cardiolipin synthase, EC 2.7.8.-
   2 Phosphatidylglycerol (12-methyltridecanoyl, iso-C14) <=> cardiolipin (12-methyl-tridecanoyl, iso-C14) + Glycerol  (cytosol)
   Genes: BCQ_RS06355 or BCQ_RS09125 or BCQ_RS03470 or BCQ_RS10305 or BCQ_RS26230 or BCQ_RS27220

23. isopentadecanoyl-cardiolipin synthase, EC 2.7.8.-
   2 Phosphatidylglycerol (13-methyltetradecanoyl, iso-C15) <=> cardiolipin (13-methyl-tetradecanoyl, iso-C15) + Glycerol  (cytosol)
   Genes: BCQ_RS10305 or BCQ_RS03470 or BCQ_RS09125 or BCQ_RS06355 or BCQ_RS27220 or BCQ_RS26230

24. isohexadecanoyl-cardiolipin synthase, EC 2.7.8.-
   2 Phosphatidylglycerol (14-methylpentadecanoyl, iso-C16) <=> cardiolipin (14-methyl-pentadecanoyl, iso-C16) + Glycerol  (cytosol)
   Genes: BCQ_RS26230 or BCQ_RS27220 or BCQ_RS06355 or BCQ_RS09125 or BCQ_RS03470 or BCQ_RS10305

25. isoheptadecanoyl-cardiolipin synthase, EC 2.7.8.-
   2 Phosphatidylglycerol (15-methyl-hexadecanoyl, iso-C17) <=> cardiolipin (15-methyl-hexadecanoyl, iso-C17) + Glycerol  (cytosol)
   Genes: BCQ_RS09125 or BCQ_RS03470 or BCQ_RS06355 or BCQ_RS10305 or BCQ_RS26230 or BCQ_RS27220

26. Glycerol Kinase, EC 2.7.1.30
   ATP + Glycerol => ADP + Glycerol 3-phosphate + proton  (cytosol)
   Genes: BCQ_RS05540 or WP_000759994.1

27. glycerol-3-phosphate acyltransferase (C12:0), EC 2.3.1.15
   Dodecanoyl-ACP (n-C12:0ACP) + Glycerol 3-phosphate => 1-acyl-sn-glycerol 3-phosphate(2-) + acyl carrier protein  (cytosol)
   Genes: (WP_000258965.1 or WP_000610864.1) or (BCQ_RS18410 and BCQ_RS17190)

28. 1-tetradecanoyl-sn-glycerol 3-phosphate O-acyltransferase (n-C12:0), EC 2.3.1.51
   1-acyl-sn-glycerol 3-phosphate(2-) + Dodecanoyl-ACP (n-C12:0ACP) => acyl carrier protein + 1,2-didodecanoyl-sn-glycerol 3-phosphate  (cytosol)
   Genes: WP_000616589.1 or WP_000277774.1 or BCQ_RS11005 or BCQ_RS01155

29. CDP-diacylglycerol synthetase (n-C12:0), EC 2.7.7.41
   CTP + proton + 1,2-didodecanoyl-sn-glycerol 3-phosphate => CDP-1,2-didodecanoylglycerol + Diphosphate  (cytosol)
   Genes: BCQ_RS18255 or WP_000813584.1

30. Phosphatidylglycerol synthase (n-C12:0), EC 2.7.8.5
   CDP-1,2-didodecanoylglycerol + Glycerol 3-phosphate => CMP + proton + Phosphatidylglycerophosphate (didodecanoyl, n-C12:0)  (cytosol)
   Genes: BCQ_RS18055 or WP_001052965.1

31. phosphatidylglycerol phosphate phosphatase (n-C14:0), EC 3.1.3.27
   Water + Phosphatidylglycerophosphate (didodecanoyl, n-C12:0) => Phosphatidylglycerol (didodecanoyl, n-C12:0) + hydrogenphosphate  (cytosol)
   Genes: WP_000665103.1 or (BCQ_RS06885 or WP_000868576.1 or BCQ_RS23160 or BCQ_RS11310)

32. Phosphatidylserine syntase (n-C12:0), EC 2.7.8.8
   CDP-1,2-didodecanoylglycerol + L-serine => CMP + proton + phosphatidylserine (didodecanoyl, n-C12:0)  (cytosol)
   Genes: BCQ_RS07535 or WP_012644240.1 or BCQ_RS05230 or WP_000285422.1

33. Phosphatidylserine decarboxylase (n-C12:0), EC 4.1.1.65
   proton + phosphatidylserine (didodecanoyl, n-C12:0) => Carbon dioxide + phosphatidylethanolamine (didodecanoyl, n-C12:0)  (cytosol)
   Genes: BCQ_RS20885

34. Lysophospholipase L1 (2-acylglycerophosphotidate, n-C12:0), EC 3.1.1.5
   1-acyl-sn-glycerol 3-phosphate(2-) + Water => laurate + Glycerol 3-phosphate + proton  (cytosol)
   Genes: BCQ_RS09440 or BCQ_RS23150

35. glycerol-3-phosphate acyltransferase (C14:0), EC 2.3.1.15
   Glycerol 3-phosphate + Myristoyl-ACP (n-C14:0ACP) => 1-tetradecanoyl-sn-glycerol 3-phosphate + acyl carrier protein  (cytosol)
   Genes: (WP_000610864.1 or WP_000258965.1) or (BCQ_RS17190 and BCQ_RS18410)

36. 1-tetradecanoyl-sn-glycerol 3-phosphate O-acyltransferase (n-C14:0), EC 2.3.1.51
   1-tetradecanoyl-sn-glycerol 3-phosphate + Myristoyl-ACP (n-C14:0ACP) => acyl carrier protein + 1,2-ditetradecanoyl-sn-glycerol 3-phosphate  (cytosol)
   Genes: WP_000277774.1 or WP_000616589.1 or BCQ_RS01155 or BCQ_RS11005

37. Lysophospholipase L1 (2-acylglycerophosphotidate, n-C14:0), EC 3.1.1.5
   1-tetradecanoyl-sn-glycerol 3-phosphate + Water => Glycerol 3-phosphate + proton + tetradecanoate (n-C14:0)  (cytosol)
   Genes: BCQ_RS09440 or BCQ_RS23150

38. glycerol-3-phosphate acyltransferase (C14:1), EC 2.3.1.15
   Glycerol 3-phosphate + cis-tetradec-7-enoyl-[acyl-carrier protein] (n-C14:1) => 1-tetradec-7-enoyl-sn-glycerol 3-phosphate + acyl carrier protein  (cytosol)
   Genes: (WP_000258965.1 or WP_000610864.1) or (BCQ_RS17190 and BCQ_RS18410)

39. 1-tetradec-7-enoyl-sn-glycerol 3-phosphate O-acyltransferase (n-C14:1), EC 2.3.1.51
   1-tetradec-7-enoyl-sn-glycerol 3-phosphate + cis-tetradec-7-enoyl-[acyl-carrier protein] (n-C14:1) => acyl carrier protein + 1,2-ditetradec-7-enoyl-sn-glycerol 3-phosphate  (cytosol)
   Genes: BCQ_RS11005 or BCQ_RS01155 or WP_000277774.1 or WP_000616589.1

40. CDP-diacylglycerol synthetase (n-C14:1), EC 2.7.7.41
   CTP + proton + 1,2-ditetradec-7-enoyl-sn-glycerol 3-phosphate => CDP-1,2-ditetradec-7-enoylglycerol + Diphosphate  (cytosol)
   Genes: BCQ_RS18255 or WP_000813584.1

41. Phosphatidylglycerol synthase (n-C14:1), EC 2.7.8.5
   CDP-1,2-ditetradec-7-enoylglycerol + Glycerol 3-phosphate => CMP + proton + Phosphatidylglycerophosphate (ditetradec-7-enoyl, n-C14:1)  (cytosol)
   Genes: WP_001052965.1 or BCQ_RS18055

42. phosphatidylglycerol phosphate phosphatase (n-C14:1), EC 3.1.3.27
   Water + Phosphatidylglycerophosphate (ditetradec-7-enoyl, n-C14:1) => Phosphatidylglycerol (ditetradec-7-enoyl, n-C14:1) + hydrogenphosphate  (cytosol)
   Genes: WP_000665103.1 or (BCQ_RS11310 or BCQ_RS23160 or WP_000868576.1 or BCQ_RS06885)

43. Phosphatidylserine syntase (n-C14:1), EC 2.7.8.8
   CDP-1,2-ditetradec-7-enoylglycerol + L-serine => CMP + proton + phosphatidylserine (ditetradec-7-enoyl, n-C14:1)  (cytosol)
   Genes: BCQ_RS05230 or WP_000285422.1 or BCQ_RS07535 or WP_012644240.1

44. Phosphatidylserine decarboxylase (n-C14:1), EC 4.1.1.65
   proton + phosphatidylserine (ditetradec-7-enoyl, n-C14:1) => Carbon dioxide + phosphatidylethanolamine (ditetradec-7-enoyl, n-C14:1)  (cytosol)
   Genes: BCQ_RS20885

45. Lysophospholipase L1 (2-acylglycerophosphotidate, n-C14:1), EC 3.1.1.5
   1-tetradec-7-enoyl-sn-glycerol 3-phosphate + Water => Glycerol 3-phosphate + proton + tetradecenoate (n-C14:1)  (cytosol)
   Genes: BCQ_RS23150 or BCQ_RS09440

46. glycerol-3-phosphate acyltransferase (C16:0), EC 2.3.1.15
   Glycerol 3-phosphate + Palmitoyl-ACP (n-C16:0ACP) => 1-hexadecanoyl-sn-glycerol 3-phosphate + acyl carrier protein  (cytosol)
   Genes: (WP_000610864.1 or WP_000258965.1) or (BCQ_RS17190 and BCQ_RS18410)

47. palmitoyl-1-acylglycerol-3-phosphate O-acyltransferase, EC 2.3.1.51
   1-hexadecanoyl-sn-glycerol 3-phosphate + Palmitoyl-CoA (n-C16:0CoA) => Coenzyme A + 1,2-dihexadecanoyl-sn-glycerol 3-phosphate  (cytosol)
   Genes: WP_000616589.1 or WP_000277774.1 or BCQ_RS11005 or BCQ_RS01155

48. CDP-diacylglycerol synthetase (n-C16:0), EC 2.7.7.41
   CTP + proton + 1,2-dihexadecanoyl-sn-glycerol 3-phosphate => CDP-1,2-dihexadecanoylglycerol + Diphosphate  (cytosol)
   Genes: BCQ_RS18255 or WP_000813584.1

49. Phosphatidylglycerol synthase (n-C16:0), EC 2.7.8.5
   CDP-1,2-dihexadecanoylglycerol + Glycerol 3-phosphate => CMP + proton + Phosphatidylglycerophosphate (dihexadecanoyl, n-C16:0)  (cytosol)
   Genes: WP_001052965.1 or BCQ_RS18055

50. phosphatidylglycerol phosphate phosphatase (n-C16:0), EC 3.1.3.27
   Water + Phosphatidylglycerophosphate (dihexadecanoyl, n-C16:0) => Phosphatidylglycerol (dihexadecanoyl, n-C16:0) + hydrogenphosphate  (cytosol)
   Genes: WP_000665103.1 or (BCQ_RS06885 or WP_000868576.1 or BCQ_RS23160 or BCQ_RS11310)

51. Phosphatidylserine syntase (n-C16:0), EC 2.7.8.8
   CDP-1,2-dihexadecanoylglycerol + L-serine => CMP + proton + phosphatidylserine (dihexadecanoyl, n-C16:0)  (cytosol)
   Genes: WP_000285422.1 or BCQ_RS05230 or WP_012644240.1 or BCQ_RS07535

52. Phosphatidylserine decarboxylase (n-C16:0), EC 4.1.1.65
   proton + phosphatidylserine (dihexadecanoyl, n-C16:0) => Carbon dioxide + phosphatidylethanolamine (dihexadecanoyl, n-C16:0)  (cytosol)
   Genes: BCQ_RS20885

53. 1-hexadecanoyl-sn-glycerol 3-phosphate O-acyltransferase (n-C16:0), EC 2.3.1.51
   1-hexadecanoyl-sn-glycerol 3-phosphate + Palmitoyl-ACP (n-C16:0ACP) => acyl carrier protein + 1,2-dihexadecanoyl-sn-glycerol 3-phosphate  (cytosol)
   Genes: BCQ_RS11005 or BCQ_RS01155 or WP_000616589.1 or WP_000277774.1

54. Lysophospholipase L1 (2-acylglycerophosphotidate, n-C16:0), EC 3.1.1.5
   1-hexadecanoyl-sn-glycerol 3-phosphate + Water => Glycerol 3-phosphate + proton + Hexadecanoate (n-C16:0)  (cytosol)
   Genes: BCQ_RS09440 or BCQ_RS23150

55. glycerol-3-phosphate acyltransferase (C16:1), EC 2.3.1.15
   Glycerol 3-phosphate + cis-hexadec-9-enoyl-[acyl-carrier protein] (n-C16:1) => 1-hexadec-9-enoyl-sn-glycerol 3-phosphate + acyl carrier protein  (cytosol)
   Genes: (WP_000610864.1 or WP_000258965.1) or (BCQ_RS18410 and BCQ_RS17190)

56. 1-hexadec-7-enoyl-sn-glycerol 3-phosphate O-acyltransferase (n-C16:1), EC 2.3.1.51
   1-hexadec-9-enoyl-sn-glycerol 3-phosphate + cis-hexadec-9-enoyl-[acyl-carrier protein] (n-C16:1) => acyl carrier protein + 1,2-dihexadec-9-enoyl-sn-glycerol 3-phosphate  (cytosol)
   Genes: WP_000616589.1 or WP_000277774.1 or BCQ_RS01155 or BCQ_RS11005

57. CDP-diacylglycerol synthetase (n-C16:1), EC 2.7.7.41
   CTP + proton + 1,2-dihexadec-9-enoyl-sn-glycerol 3-phosphate => CDP-1,2-dihexadec-9-enoylglycerol + Diphosphate  (cytosol)
   Genes: BCQ_RS18255 or WP_000813584.1

58. Phosphatidylglycerol synthase (n-C16:1), EC 2.7.8.5
   CDP-1,2-dihexadec-9-enoylglycerol + Glycerol 3-phosphate => CMP + proton + Phosphatidylglycerophosphate (dihexadec-9-enoyl, n-C16:1)  (cytosol)
   Genes: BCQ_RS18055 or WP_001052965.1

59. phosphatidylglycerol phosphate phosphatase (n-C16:1), EC 3.1.3.27
   Water + Phosphatidylglycerophosphate (dihexadec-9-enoyl, n-C16:1) => Phosphatidylglycerol (dihexadec-9-enoyl, n-C16:1) + hydrogenphosphate  (cytosol)
   Genes: WP_000665103.1 or (BCQ_RS23160 or WP_000868576.1 or BCQ_RS06885 or BCQ_RS11310)

60. Phosphatidylserine syntase (n-C16:1), EC 2.7.8.8
   CDP-1,2-dihexadec-9-enoylglycerol + L-serine => CMP + proton + phosphatidylserine (dihexadec-9-enoyl, n-C16:1)  (cytosol)
   Genes: BCQ_RS07535 or WP_012644240.1 or WP_000285422.1 or BCQ_RS05230

61. Phosphatidylserine decarboxylase (n-C16:1), EC 4.1.1.65
   proton + phosphatidylserine (dihexadec-9-enoyl, n-C16:1) => Carbon dioxide + phosphatidylethanolamine (dihexadec-9enoyl, n-C16:1)  (cytosol)
   Genes: BCQ_RS20885

62. Lysophospholipase L1 (2-acylglycerophosphotidate, n-C16:1), EC 3.1.1.5
   1-hexadec-9-enoyl-sn-glycerol 3-phosphate + Water => Glycerol 3-phosphate + proton + Hexadecenoate (n-C16:1)  (cytosol)
   Genes: BCQ_RS09440 or BCQ_RS23150

63. glycerol-3-phosphate acyltransferase (C18:0), EC 2.3.1.15
   Glycerol 3-phosphate + Octadecanoyl-ACP (n-C18:0ACP) => 1-octadecanoyl-sn-glycerol 3-phosphate + acyl carrier protein  (cytosol)
   Genes: (WP_000258965.1 or WP_000610864.1) or (BCQ_RS18410 and BCQ_RS17190)

64. stearoyl-1-acylglycerol-3-phosphate O-acyltransferase, EC 2.3.1.51
   1-octadecanoyl-sn-glycerol 3-phosphate + Stearoyl-CoA (n-C18:0CoA) => Coenzyme A + 1,2-dioctadecanoyl-sn-glycerol 3-phosphate  (cytosol)
   Genes: BCQ_RS01155 or BCQ_RS11005 or WP_000277774.1 or WP_000616589.1

65. CDP-diacylglycerol synthetase (n-C18:0), EC 2.7.7.41
   CTP + proton + 1,2-dioctadecanoyl-sn-glycerol 3-phosphate => CDP-1,2-dioctadecanoylglycerol + Diphosphate  (cytosol)
   Genes: BCQ_RS18255 or WP_000813584.1

66. Phosphatidylglycerol synthase (n-C18:0), EC 2.7.8.5
   CDP-1,2-dioctadecanoylglycerol + Glycerol 3-phosphate => CMP + proton + Phosphatidylglycerophosphate (dioctadecanoyl, n-C18:0)  (cytosol)
   Genes: WP_001052965.1 or BCQ_RS18055

67. phosphatidylglycerol phosphate phosphatase (n-C18:0), EC 3.1.3.27
   Water + Phosphatidylglycerophosphate (dioctadecanoyl, n-C18:0) => Phosphatidylglycerol (dioctadecanoyl, n-C18:0) + hydrogenphosphate  (cytosol)
   Genes: WP_000665103.1 or (WP_000868576.1 or BCQ_RS23160 or BCQ_RS06885 or BCQ_RS11310)

68. Phosphatidylserine syntase (n-C18:0), EC 2.7.8.8
   CDP-1,2-dioctadecanoylglycerol + L-serine => CMP + proton + phosphatidylserine (dioctadecanoyl, n-C18:0)  (cytosol)
   Genes: WP_000285422.1 or BCQ_RS05230 or BCQ_RS07535 or WP_012644240.1

69. Phosphatidylserine decarboxylase (n-C18:0), EC 4.1.1.65
   proton + phosphatidylserine (dioctadecanoyl, n-C18:0) => Carbon dioxide + phosphatidylethanolamine (dioctadecanoyl, n-C18:0)  (cytosol)
   Genes: BCQ_RS20885

70. Phosphatidate phosphatase (n-C18:0), EC 3.1.3.4
   Water + 1,2-dioctadecanoyl-sn-glycerol 3-phosphate => 1,2-Diacyl-sn-glycerol (dioctadecanoyl, n-C18:0) + hydrogenphosphate  (cytosol)

71. diacylglycerol kinase (n-C18:0), EC 2.7.1.107
   1,2-Diacyl-sn-glycerol (dioctadecanoyl, n-C18:0) + ATP => ADP + proton + 1,2-dioctadecanoyl-sn-glycerol 3-phosphate  (cytosol)
   Genes: WP_000715482.1 or WP_000085793.1 or BCQ_RS20700 or WP_000977677.1

72. 1-octadecanoyl-sn-glycerol 3-phosphate O-acyltransferase (n-C18:0), EC 2.3.1.51
   1-octadecanoyl-sn-glycerol 3-phosphate + Octadecanoyl-ACP (n-C18:0ACP) => acyl carrier protein + 1,2-dioctadecanoyl-sn-glycerol 3-phosphate  (cytosol)
   Genes: BCQ_RS01155 or BCQ_RS11005 or WP_000277774.1 or WP_000616589.1

73. Lysophospholipase L1 (2-acylglycerophosphotidate, n-C18:0), EC 3.1.1.5
   1-octadecanoyl-sn-glycerol 3-phosphate + Water => Glycerol 3-phosphate + proton + octadecanoate (n-C18:0)  (cytosol)
   Genes: BCQ_RS23150 or BCQ_RS09440

74. glycerol-3-phosphate acyltransferase (C18:1), EC 2.3.1.15
   Glycerol 3-phosphate + cis-octadec-11-enoyl-[acyl-carrier protein] (n-C18:1) => 1-octadec-11-enoyl-sn-glycerol 3-phosphate + acyl carrier protein  (cytosol)
   Genes: (WP_000258965.1 or WP_000610864.1) or (BCQ_RS18410 and BCQ_RS17190)

75. 1-octadec-7-enoyl-sn-glycerol 3-phosphate O-acyltransferase (n-C18:1), EC 2.3.1.51
   1-octadec-11-enoyl-sn-glycerol 3-phosphate + cis-octadec-11-enoyl-[acyl-carrier protein] (n-C18:1) => acyl carrier protein + 1,2-dioctadec-11-enoyl-sn-glycerol 3-phosphate  (cytosol)
   Genes: WP_000277774.1 or WP_000616589.1 or BCQ_RS01155 or BCQ_RS11005

76. CDP-diacylglycerol synthetase (n-C18:1), EC 2.7.7.41
   CTP + proton + 1,2-dioctadec-11-enoyl-sn-glycerol 3-phosphate => CDP-1,2-dioctadec-11-enoylglycerol + Diphosphate  (cytosol)
   Genes: BCQ_RS18255 or WP_000813584.1

77. Phosphatidylglycerol synthase (n-C18:1), EC 2.7.8.5
   CDP-1,2-dioctadec-11-enoylglycerol + Glycerol 3-phosphate => CMP + proton + Phosphatidylglycerophosphate (dioctadec-11-enoyl, n-C18:1)  (cytosol)
   Genes: BCQ_RS18055 or WP_001052965.1

78. phosphatidylglycerol phosphate phosphatase (n-C18:1), EC 3.1.3.27
   Water + Phosphatidylglycerophosphate (dioctadec-11-enoyl, n-C18:1) => Phosphatidylglycerol (dioctadec-11-enoyl, n-C18:1) + hydrogenphosphate  (cytosol)
   Genes: WP_000665103.1 or (BCQ_RS11310 or WP_000868576.1 or BCQ_RS06885 or BCQ_RS23160)

79. Phosphatidylserine syntase (n-C18:1), EC 2.7.8.8
   CDP-1,2-dioctadec-11-enoylglycerol + L-serine => CMP + proton + phosphatidylserine (dioctadec-11-enoyl, n-C18:1)  (cytosol)
   Genes: WP_012644240.1 or BCQ_RS07535 or WP_000285422.1 or BCQ_RS05230

80. Phosphatidylserine decarboxylase (n-C18:1), EC 4.1.1.65
   proton + phosphatidylserine (dioctadec-11-enoyl, n-C18:1) => Carbon dioxide + phosphatidylethanolamine (dioctadec-11-enoyl, n-C18:1)  (cytosol)
   Genes: BCQ_RS20885

81. Lysophospholipase L1 (2-acylglycerophosphotidate, n-C18:1), EC 3.1.1.5
   1-octadec-11-enoyl-sn-glycerol 3-phosphate + Water => Glycerol 3-phosphate + proton + octadecenoate (n-C18:1)  (cytosol)
   Genes: BCQ_RS23150 or BCQ_RS09440

82. anteisopentadecanoyl-glycerol-3-phosphate O-acyltransferase, EC 2.3.1.15
   fa4coa,Anteiso-C15:0 CoA Anteisopentadecanoyl-CoA + Glycerol 3-phosphate + proton => 1-anteisopentadecanoyl-sn-glycerol 3-phosphate (12-methyl-tetradecanoyl, anteiso-C15) + Coenzyme A  (cytosol)
   Genes: (WP_000610864.1 or WP_000258965.1) or (BCQ_RS18410 and BCQ_RS17190)

83. anteisopentadecanoyl-1-acylglycerol-3-phosphate O-acyltransferase, EC 2.3.1.51
   1-anteisopentadecanoyl-sn-glycerol 3-phosphate (12-methyl-tetradecanoyl, anteiso-C15) + fa4coa,Anteiso-C15:0 CoA Anteisopentadecanoyl-CoA => Coenzyme A + proton + 1,2-dianteisopentadecanoyl-sn-glycerol 3-phosphate (12-methyl-tetradecanoyl, anteiso-C15)  (cytosol)
   Genes: BCQ_RS01155 or BCQ_RS11005 or WP_000277774.1 or WP_000616589.1

84. anteisopentadecanoyl-phosphatidate cytidylyltransferase, EC 2.7.7.41
   CTP + proton + 1,2-dianteisopentadecanoyl-sn-glycerol 3-phosphate (12-methyl-tetradecanoyl, anteiso-C15) => CDP-1,2-dianteisopentadecanoylglycerol (12-methyl-tetradecanoyl, anteiso-C15) + Diphosphate  (cytosol)
   Genes: BCQ_RS18255 or WP_000813584.1

85. anteisopentadecanoyl-CDPdiacylglycerolsn-glycerol-3-phosphate 3-phosphatidyltransferase, EC 2.7.8.5
   CDP-1,2-dianteisopentadecanoylglycerol (12-methyl-tetradecanoyl, anteiso-C15) + Glycerol 3-phosphate => CMP + proton + Phosphatidylglycerophosphate (12-methyl-tetradecanoyl, anteiso-C15)  (cytosol)
   Genes: BCQ_RS18055 or WP_001052965.1

86. anteisopentadecanoyl-Phosphatidylglycerophosphate phosphohydrolase, EC 3.1.3.27
   Water + Phosphatidylglycerophosphate (12-methyl-tetradecanoyl, anteiso-C15) => Phosphatidylglycerol (12-methyl-tetradecanoyl, anteiso-C15) + hydrogenphosphate  (cytosol)
   Genes: WP_000665103.1 or (BCQ_RS11310 or WP_000868576.1 or BCQ_RS23160 or BCQ_RS06885)

87. anteisopentadecanoyl-CDPdiacylglycerol-serine O-phosphatidyltransferase, EC 2.7.8.8
   CDP-1,2-dianteisopentadecanoylglycerol (12-methyl-tetradecanoyl, anteiso-C15) + L-serine => CMP + proton + Phosphatidylserine (12-methyl-tetradecanoyl, anteiso-C15)  (cytosol)
   Genes: WP_012644240.1 or BCQ_RS07535 or BCQ_RS05230 or WP_000285422.1

88. anteisopentadecanoyl-phosphatidylserine decarboxylase, EC 4.1.1.65
   proton + Phosphatidylserine (12-methyl-tetradecanoyl, anteiso-C15) => Carbon dioxide + Phosphatidylethanolamine (12-methyl-tetradecanoyl, anteiso-C15)  (cytosol)
   Genes: BCQ_RS20885

89. anteisoheptadecanoyl-glycerol-3-phosphate O-acyltransferase, EC 2.3.1.15
   fa12coa,Anteiso-C17:0 CoA Anteisoheptadecanoyl-CoA + Glycerol 3-phosphate => 1-anteisoheptadecanoyl-sn-glycerol 3-phosphate (14-methyl-hexadecanoyl, anteiso-C17) + Coenzyme A  (cytosol)
   Genes: (WP_000610864.1 or WP_000258965.1) or (BCQ_RS18410 and BCQ_RS17190)

90. anteisoheptadecanoyl-1-acylglycerol-3-phosphate O-acyltransferase, EC 2.3.1.51
   1-anteisoheptadecanoyl-sn-glycerol 3-phosphate (14-methyl-hexadecanoyl, anteiso-C17) + fa12coa,Anteiso-C17:0 CoA Anteisoheptadecanoyl-CoA => Coenzyme A + 1,2-dianteisoheptadecanoyl-sn-glycerol 3-phosphate (14-methyl-hexadecanoyl, anteiso-C17)  (cytosol)
   Genes: BCQ_RS11005 or BCQ_RS01155 or WP_000616589.1 or WP_000277774.1

91. anteisoheptadecanoyl-phosphatidate cytidylyltransferase, EC 2.7.7.41
   CTP + proton + 1,2-dianteisoheptadecanoyl-sn-glycerol 3-phosphate (14-methyl-hexadecanoyl, anteiso-C17) => CDP-1,2-dianteisoheptadecanoylglycerol (14-methyl-hexadecanoyl, anteiso-C17) + Diphosphate  (cytosol)
   Genes: WP_000813584.1 or BCQ_RS18255

92. anteisoheptadecanoyl-CDPdiacylglycerolsn-glycerol-3-phosphate 3-phosphatidyltransferase, EC 2.7.8.5
   CDP-1,2-dianteisoheptadecanoylglycerol (14-methyl-hexadecanoyl, anteiso-C17) + Glycerol 3-phosphate => CMP + proton + Phosphatidylglycerophosphate (14-methyl-hexadecanoyl, anteiso-C17)  (cytosol)
   Genes: BCQ_RS18055 or WP_001052965.1

93. anteisoheptadecanoyl-Phosphatidylglycerophosphate phosphohydrolase, EC 3.1.3.27
   Water + Phosphatidylglycerophosphate (14-methyl-hexadecanoyl, anteiso-C17) => Phosphatidylglycerol (14-methyl-hexadecanoyl, anteiso-C17) + hydrogenphosphate  (cytosol)
   Genes: WP_000665103.1 or (BCQ_RS11310 or BCQ_RS23160 or WP_000868576.1 or BCQ_RS06885)

94. anteisoheptadecanoyl-CDPdiacylglycerol-serine O-phosphatidyltransferase, EC 2.7.8.8
   CDP-1,2-dianteisoheptadecanoylglycerol (14-methyl-hexadecanoyl, anteiso-C17) + L-serine => CMP + proton + Phosphatidylserine (14-methyl-hexadecanoyl, anteiso-C17)  (cytosol)
   Genes: BCQ_RS07535 or WP_012644240.1 or WP_000285422.1 or BCQ_RS05230

95. anteisoheptadecanoyl-phosphatidylserine decarboxylase, EC 4.1.1.65
   proton + Phosphatidylserine (14-methyl-hexadecanoyl, anteiso-C17) => Carbon dioxide + Phosphatidylethanolamine (14-methyl-hexadecanoyl, anteiso-C17)  (cytosol)
   Genes: BCQ_RS20885

96. anteisoheptadecanoyl-phosphatidic acid phosphatase, EC 3.1.3.4
   Water + 1,2-dianteisoheptadecanoyl-sn-glycerol 3-phosphate (14-methyl-hexadecanoyl, anteiso-C17) => 1,2-Dianteisoheptadecanoyl-sn-glycerol + hydrogenphosphate  (cytosol)

97. anteisoheptadecanoyl-UDP-glucosyltransferase (monoglucosyl)
   1,2-Dianteisoheptadecanoyl-sn-glycerol + UDPglucose <=> proton + Monoglucosyl-1,2 dianteisoheptadecanoylglycerol + UDP  (cytosol)
   Genes: BCQ_RS02725

98. anteisoheptadecanoyl-UDP-glucosyltransferase (diglucosyl)
   Monoglucosyl-1,2 dianteisoheptadecanoylglycerol + UDPglucose <=> Diglucosyl-1,2 dianteisoheptadecanoylglycerol + proton + UDP  (cytosol)
   Genes: BCQ_RS02725

99. anteisoheptadecanoyl-Diacylglycerol kinase, EC 2.7.1.107
   1,2-Dianteisoheptadecanoyl-sn-glycerol + ATP => ADP + proton + 1,2-dianteisoheptadecanoyl-sn-glycerol 3-phosphate (14-methyl-hexadecanoyl, anteiso-C17)  (cytosol)
   Genes: WP_000977677.1 or BCQ_RS20700 or WP_000085793.1 or WP_000715482.1

100. isotetradecanoyl-glycerol-3-phosphate O-acyltransferase, EC 2.3.1.15
   Glycerol 3-phosphate + proton + fa1coa,Iso-C14:0 CoA Isotetradecanoyl-CoA => 1-isotetradecanoyl-sn-glycerol 3-phosphate (12-methyl-tridecanoyl, iso-C14) + Coenzyme A  (cytosol)
   Genes: (WP_000258965.1 or WP_000610864.1) or (BCQ_RS18410 and BCQ_RS17190)

Subsystem: Glycerophospholipid metabolism